D-Glutamine and D-glutamate metabolism in an organism or community that the file does not name
Subsystem of 1496.17442.PATRIC.KEGGprot.bhi (csbl/cdifficile_diet_interactions), a genome-scale metabolic model of an organism or community that the file does not name. It holds 4 reactions and 5 genes.
The model file names no subsystems; reactions are grouped by the subsystem or pathway that their identifiers have in BiGG, VMH, KEGG or MetaCyc, so a group may be only a fragment of its pathway.
Identifiers like cdf:CD630_35620 are KEGG genes, often of other species, which seem to stand in for this genome's matching genes.

reaction | equation | compartment | EC | gene rule | PMID
rxn00193_c: Glutamate Racemase | L-Glutamate ⇌ D-Glutamate | cytosol | 5.1.1.3 | cdf:CD630_35620 | -
rxn02008_c: UDP-N-acetylmuramoyl-L-alanine:D-glutamate ligase(ADP-forming) | UDP-N-acetylmuramoyl-L-alanine + ATP + D-Glutamate → UDP-N-acetylmuramoyl-L-alanyl-D-glutamate + ADP + Phosphate + H+ | cytosol | 6.3.2.9 | cdf:CD630_26530 | -
rxn01153_c: D-Glutamine amidohydrolase | D-Glutamine + H2O → NH3 + D-Glutamate | cytosol | 3.5.1.2, 3.5.1.35, 3.5.1.38 | hht:F506_08165 or cdf:CD630_05580 | -
rxn02286_c: UDP-N-acetylmuramate:L-alanine ligase (ADP-forming) | ATP + L-Alanine + UDP-MurNAc → ADP + Phosphate + H+ + UDP-N-acetylmuramoyl-L-alanine | cytosol | 6.3.2.8 | cdf:CD630_35180 | -

Genes: cdf:CD630_35620, hht:F506_08165, cdf:CD630_05580, cdf:CD630_26530, cdf:CD630_35180